# Cardiolipin Biosynthesis CL(11:0/13:0/19:0/i-21:0) (SMP0608089)

Organism: Rattus norvegicus
Category: Metabolite Pathway / Metabolic
Propagated by homology from SMP0183634

## Description
Cardiolipin (CL) is an important component of the inner mitochondrial membrane where it constitutes about 20% of the total lipid composition. It is essential for the optimal function of numerous enzymes that are involved in mitochondrial energy metabolism (Wikipedia). Cardiolipin biosynthesis occurs mainly in the mitochondria, but there also exists an alternative synthesis route for CDP-diacylglycerol that takes place in the endoplasmic reticulum. This second route may supplement this pathway. All membrane-localized enzymes are coloured dark green in the image. First, dihydroxyacetone phosphate (or glycerone phosphate) from glycolysis is used by the cytosolic enzyme glycerol-3-phosphate dehydrogenase [NAD(+)] to synthesize sn-glycerol 3-phosphate. Second, the mitochondrial outer membrane enzyme glycerol-3-phosphate acyltransferase esterifies an acyl-group to the sn-1 position of sn-glycerol 3-phosphate to form 1-acyl-sn-glycerol 3-phosphate (lysophosphatidic acid or LPA). Third, the enzyme 1-acyl-sn-glycerol-3-phosphate acyltransferase converts LPA into phosphatidic acid (PA or 1,2-diacyl-sn-glycerol 3-phosphate) by esterifying an acyl-group to the sn-2 position of the glycerol backbone. PA is then transferred to the inner mitochondrial membrane to continue cardiolipin synthesis. Fourth, magnesium-dependent phosphatidate cytidylyltransferase catalyzes the conversion of PA into CDP-diacylglycerol. Fifth, CDP-diacylglycerol--glycerol-3-phosphate 3-phosphatidyltransferase synthesizes phosphatidylglycerophosphate (PGP). Sixth, phosphatidylglycerophosphatase and protein-tyrosine phosphatase dephosphorylates PGP to form phosphatidylglycerol (PG). Last, cardiolipin synthase catalyzes the synthesis of cardiolipin by transferring a phosphatidyl group from a second CDP-diacylglycerol to PG. It requires a divalent metal cation cofactor.

## References
PMID 15057822, PMID 22673903, PMID 15489334, PMID 15632090